One subsystem of Lactobacillus delbrueckii subsp. lactis DSM 20072 (Tjmoutinho/Lactobacillus), a genome-scale metabolic model of Lactobacillus delbrueckii subsp. lactis DSM 20072: 6 reactions and 7 genes.
The model file names no subsystems; reactions are grouped by the subsystem or pathway that their identifiers have in BiGG, VMH, KEGG or MetaCyc, so a group may be only a fragment of its pathway.

1. dTTP:alpha-D-glucose-1-phosphate thymidylyltransferase, EC 2.7.7.24
   Glucose-1-phosphate + TTP <=> PPi + dTDPglucose  (cytosol)
   Genes: 888027_._3_._peg_._812

2. dTDPglucose 4,6-hydro-lyase, EC 4.2.1.46
   dTDPglucose => H2O + dTDP-4-oxo-6-deoxy-D-glucose  (cytosol)
   Genes: 888027_._3_._peg_._813

3. dTDP-4-dehydro-6-deoxy-D-glucose 3,5-epimerase, EC 5.1.3.13
   dTDP-4-oxo-6-deoxy-D-glucose <=> dTDP-4-oxo-L-rhamnose  (cytosol)
   Genes: 888027_._3_._peg_._811

4. dTDP-6-deoxy-L-mannose:NADP+ 4-oxidoreductase, EC 1.1.1.133
   NADP + dTDP-rhamnose <=> NADPH + H+ + dTDP-4-oxo-L-rhamnose  (cytosol)
   Genes: 888027_._3_._peg_._810 or 888027_._3_._peg_._810

5. ATP:streptomycin 6-phosphotransferase, EC 2.7.1.72
   ATP + Streptomycin <=> ADP + Streptomycin 6-phosphate  (cytosol)
   Genes: 888027_._3_._peg_._1037 or 888027_._3_._peg_._1038

6. ATP:D-glucose 6-phosphotransferase, EC 2.7.1.1, 2.7.1.2
   ATP + D-Glucose <=> ADP + H+ + D-glucose-6-phosphate  (cytosol)
   Genes: 888027_._3_._peg_._928

Subsystem: Streptomycin biosynthesis